One subsystem of Bradyrhizobium_japonicum_USDA_110_SEED_model (yw595/SEED), a genome-scale metabolic model of Bradyrhizobium diazoefficiens USDA 110: 5 reactions and 10 genes.

1. Sedoheptulose-7-phosphate:D-glyceraldehyde-3-phosphate, EC 2.2.1.1
   Glyceraldehyde3-phosphate + Sedoheptulose7-phosphate ⇌ ribose-5-phosphate + D-Xylulose5-phosphate  (cytosol)
   Genes: (peg.1524) or (peg.2168 and peg.2169) or (peg.2583) or (peg.5426 and peg.5427)

2. D-Fructose 6-phosphate:D-glyceraldehyde-3-phosphate glycolaldehyde, EC 2.2.1.1
   D-fructose-6-phosphate + Glyceraldehyde3-phosphate ⇌ D-Xylulose5-phosphate + D-Erythrose4-phosphate  (cytosol)
   Genes: (peg.1524) or (peg.2168 and peg.2169) or (peg.2583) or (peg.5426 and peg.5427)

3. D-Ribulose-5-phosphate 3-epimerase, EC 5.1.3.1
   D-Ribulose5-phosphate ⇌ D-Xylulose5-phosphate  (cytosol)
   Genes: (peg.2588) or (peg.5680)

4. Sedoheptulose-7-phosphate:D-glyceraldehyde-3-phosphate, EC 2.2.1.2
   Glyceraldehyde3-phosphate + Sedoheptulose7-phosphate ⇌ D-fructose-6-phosphate + D-Erythrose4-phosphate  (cytosol)
   Genes: peg.6758

5. beta-D-Glucose-6-phosphate:NADP+ 1-oxoreductase, EC 1.1.1.49
   NADP + beta-D-Glucose 6-phosphate ⇌ NADPH + H+ + 6-phospho-D-glucono-1-5-lactone  (cytosol)
   Genes: peg.6760

Genes: peg.1524, peg.2168, peg.2169, peg.2583, peg.5426, peg.5427, peg.6758, peg.2588, peg.5680, peg.6760

Subsystem: Pentose phosphate pathway